De Novo Triacylglycerol Biosynthesis TG(22:4(7Z,10Z,13Z,16Z)/20:3(5Z,8Z,11Z)/22:5(4Z,7Z,10Z,13Z,16Z)) (PW159224)

Organism: Bos taurus
Category: Metabolic
Propagated by homology from PW026191

Summary:
A triglyceride (TG, triacylglycerol, TAG, or triacylglyceride) is an ester derived from glycerol and three fatty acids. Triglycerides are the main constituents of body fat in humans and other animals, as well as vegetable fat. They are also present in the blood to enable the bidirectional transference of adipose fat and blood glucose from the liver, and are a major component of human skin oils. (Wikipedia) De novo biosynthesis of triglycerides is also known as the phosphatidic acid pathway, and it is mainly associated with the liver and adipose tissue. All membrane-localized enzymes are coloured dark green in the image. First, dihydroxyacetone phosphate (or glycerone phosphate) from glycolysis is used by the cytosolic enzyme glycerol-3-phosphate dehydrogenase [NAD(+)] to synthesize sn-glycerol 3-phosphate. Second, the mitochondrial outer membrane enzyme glycerol-3-phosphate acyltransferase esterifies an acyl-group to the sn-1 position of sn-glycerol 3-phosphate to form 1-acyl-sn-glycerol 3-phosphate (lysophosphatidic acid or LPA). The next three steps are localized to the endoplasmic reticulum membrane. The enzyme 1-acyl-sn-glycerol-3-phosphate acyltransferase converts LPA into phosphatidic acid (1,2-diacyl-sn-glycerol 3-phosphate) by esterifying an acyl-group to the sn-2 position of the glycerol backbone. Next, magnesium-dependent phosphatidate phosphatase catalyzes the conversion of phosphatidic acid into diacylglycerol. Last, the enzyme diacylglycerol O-acyltransferase synthesizes triacylglycerol from diacylglycerol and a fatty acyl-CoA.

Proteins:
Glycerol-3-phosphate dehydrogenase [NAD(+)], cytoplasmic (GPD1, Q5EA88)

Metabolites:
Adrenoyl-CoA; Coenzyme A; DG(22:4(7Z,10Z,13Z,16Z)/20:3(5Z,8Z,11Z)/0:0); Dihydroxyacetone phosphate; Glycerol 3-phosphate; Hydrogen Ion; LysoPA(22:4(7Z,10Z,13Z,16Z)/0:0); Meadoyl-CoA; NAD; NADH; Osbondoyl-CoA; PA(22:4(7Z,10Z,13Z,16Z)/20:3(5Z,8Z,11Z)); Phosphate; TG(22:4(7Z,10Z,13Z,16Z)/20:3(5Z,8Z,11Z)/22:5(4Z,7Z,10Z,13Z,16Z)); Water

Reactions among these elements:
1. Dihydroxyacetone phosphate + NADH => Glycerol 3-phosphate + NAD; catalyst: Glycerol-3-phosphate dehydrogenase [NAD(+)], cytoplasmic (GPD1)
2. Adrenoyl-CoA + Glycerol 3-phosphate => Coenzyme A + LysoPA(22:4(7Z,10Z,13Z,16Z)/0:0); catalyst: Glycerol-3-phosphate acyltransferase (GNPAT)
3. LysoPA(22:4(7Z,10Z,13Z,16Z)/0:0) + Meadoyl-CoA => Coenzyme A + PA(22:4(7Z,10Z,13Z,16Z)/20:3(5Z,8Z,11Z)); catalyst: 1-Acyl-sn-glycerol-3-phosphate acyltransferase
4. PA(22:4(7Z,10Z,13Z,16Z)/20:3(5Z,8Z,11Z)) + Water => DG(22:4(7Z,10Z,13Z,16Z)/20:3(5Z,8Z,11Z)/0:0) + Phosphate; catalyst: Phosphatidate phosphatase
5. DG(22:4(7Z,10Z,13Z,16Z)/20:3(5Z,8Z,11Z)/0:0) + Osbondoyl-CoA => TG(22:4(7Z,10Z,13Z,16Z)/20:3(5Z,8Z,11Z)/22:5(4Z,7Z,10Z,13Z,16Z)) + Coenzyme A; catalyst: Diacylglycerol O-acyltransferase